Starch and sucrose metabolism in an organism or community that the file does not name
Subsystem of SRR9220141.asm1 (Gibbons-Lab/2021_microbiome_course_data), a genome-scale metabolic model of an organism or community that the file does not name. It holds 7 reactions and 9 genes.
The model file names no subsystems; reactions are grouped by the subsystem or pathway that their identifiers have in BiGG, VMH, KEGG or MetaCyc, so a group may be only a fragment of its pathway.

- Cellobiose 6 phosphate C12H21O14P + H2O -> D-Glucose 6-phosphate + D-Glucose + 2 H+ in the cytosol. 6PHBG_2, encoded by k141_33_56 or k141_33_57.
- H2O + Maltose 6'-phosphate <-> D-Glucose 6-phosphate + D-Glucose in the cytosol. Maltose 6  phosphate glucosidase (EC 3.2.1.122), encoded by k141_33_56 or k141_33_57.
- Cellobiose + H2O <-> 2 D-Glucose in the cytosol. Beta-glucosidase (EC 3.2.1.21, 3.2.1.74), encoded by k141_35_7 or k141_50_15.
- H2O + Maltose -> 2 D-Glucose in the cytosol. Alpha glucosidase (EC 3.2.1.20), encoded by k141_124_11 or k141_160_10.
- Maltose + Phosphate -> Beta D Glucose 1 phosphate + D-Glucose in the cytosol. Maltose phosphorylase (EC 2.4.1.8), encoded by k141_103_56.
- Beta D Glucose 1 phosphate -> D-Glucose 6-phosphate in the cytosol. PGMT_2, encoded by k141_103_55.
- Maltose + Phosphate -> H2O + Maltose 6'-phosphate in the cytosol. MNXR86162, encoded by k141_163_13.